methyl tert-butyl ether degradation in Nostoc punctiforme
Subsystem of Nostoc-punctiforme (paromita98/RECONSTRUCTION-OF-GENOME-SCALE-METABOLIC-MODEL), a genome-scale metabolic model of Nostoc punctiforme. It holds 21 reactions and 1 gene.

1. Acetyl-CoA:acetyl-CoA C-acetyltransferase, EC 2.3.1.16, 2.3.1.9
   2 Acetyl-CoA <=> CoA + Acetoacetyl-CoA  (cytosol)
   KEGG R00238; MetaNetX MNXR95194

2. (S)-3-Hydroxybutanoyl-CoA:NAD+ oxidoreductase, EC 1.1.1.35
   NAD + (S)-3-Hydroxybutyryl-CoA <=> H+ + NADH + Acetoacetyl-CoA  (cytosol)
   Genes: NC_010628_1_4313348_4312551
   KEGG R01975; MetaNetX MNXR100541

3. butanoyl-CoA:acetyl-CoA C-butanoyltransferase, EC 2.3.1.16
   Acetyl-CoA + Butyryl-CoA <=> CoA + 3-Oxohexanoyl-CoA  (cytosol)
   KEGG R01177; MetaNetX MNXR95196

4. (S)-Hydroxyhexanoyl-CoA:NAD+ oxidoreductase, EC 1.1.1.35
   NAD + (S)-Hydroxyhexanoyl-CoA <=> H+ + NADH + 3-Oxohexanoyl-CoA  (cytosol)
   Genes: NC_010628_1_4313348_4312551
   KEGG R04748; MetaNetX MNXR100543

5. (S)-3-Hydroxyhexadecanoyl-CoA:NAD+ oxidoreductase, EC 1.1.1.35
   NAD + (S)-3-Hydroxyhexadecanoyl-CoA <=> H+ + NADH + 3-Oxopalmitoyl-CoA  (cytosol)
   Genes: NC_010628_1_4313348_4312551
   KEGG R04737; MetaNetX MNXR100548

6. (S)-3-Hydroxydodecanoyl-CoA:NAD+ oxidoreductase, EC 1.1.1.35
   NAD + (S)-3-Hydroxydodecanoyl-CoA <=> H+ + NADH + 3-Oxododecanoyl-CoA  (cytosol)
   Genes: NC_010628_1_4313348_4312551
   KEGG R04741; MetaNetX MNXR100546

7. (S)-Hydroxydecanoyl-CoA:NAD+ oxidoreductase, EC 1.1.1.35
   NAD + (S)-Hydroxydecanoyl-CoA <=> H+ + NADH + 3-Oxodecanoyl-CoA  (cytosol)
   Genes: NC_010628_1_4313348_4312551
   KEGG R04743; MetaNetX MNXR100545

8. (S)-Hydroxyoctanoyl-CoA:NAD+ oxidoreductase, EC 1.1.1.35
   NAD + (S)-Hydroxyoctanoyl-CoA <=> H+ + NADH + 3-Oxooctanoyl-CoA  (cytosol)
   Genes: NC_010628_1_4313348_4312551
   KEGG R04745; MetaNetX MNXR100544

9. 3alpha,7alpha,24-trihydroxy-5beta-cholestanoyl-CoA:NAD+ oxidoreductase, EC 1.1.1.35
   NAD + 3alpha,7alpha,24-Trihydroxy-5beta-cholestanoyl-CoA <=> H+ + NADH + 3alpha,7alpha-Dihydroxy-5beta-24-oxocholestanoyl-CoA  (cytosol)
   Genes: NC_010628_1_4313348_4312551
   KEGG R04810; MetaNetX MNXR109134

10. 3alpha,7alpha,12alpha,24-tetrahydroxy-5beta-cholestanoyl-CoA:NAD+ oxidoreductase, EC 1.1.1.35
   NAD + 3alpha,7alpha,12alpha,24-Tetrahydroxy-5beta-cholestanoyl-CoA <=> H+ + NADH + 3alpha,7alpha,12alpha-Trihydroxy-5beta-24-oxocholestanoyl-CoA  (cytosol)
   Genes: NC_010628_1_4313348_4312551
   KEGG R04812; MetaNetX MNXR109136

11. 3alpha,7alpha,12alpha,24-tetrahydroxy-5beta-cholestanoyl-CoA:NAD+ oxidoreductase, EC 1.1.1.35
   NAD + (24R,25R)-3alpha,7alpha,12alpha,24-Tetrahydroxy-5beta-cholestan-26- oyl-CoA <=> H+ + NADH + 3alpha,7alpha,12alpha-Trihydroxy-5beta-24-oxocholestanoyl-CoA  (cytosol)
   Genes: NC_010628_1_4313348_4312551

12. (3S)-3-Hydroxyacyl-CoA:NAD+ oxidoreductase, EC 1.1.1.35
   NAD + (Hydroxymethylphenyl)succinyl-CoA <=> H+ + NADH + Benzoylsuccinyl-CoA  (cytosol)
   Genes: NC_010628_1_4313348_4312551
   KEGG R05575; MetaNetX MNXR109693

13. (S)-3-hydroxyacyl-CoA:NAD+ oxidoreductase, EC 1.1.1.35
   H+ + NADH + 3-Oxoadipyl-CoA => NAD + (3S)-3-Hydroxyadipyl-CoA  (cytosol)
   Genes: NC_010628_1_4313348_4312551
   KEGG R06941; MetaNetX MNXR100555

14. (3S)-3-Hydroxyacyl-CoA:NAD+ oxidoreductase, EC 1.1.1.35
   NAD + (S)-3-Hydroxyacyl-CoA <=> H+ + NADH + 3-Oxoacyl-CoA  (cytosol)
   Genes: NC_010628_1_4313348_4312551
   KEGG R01778; MetaNetX MNXR100551

15. (S)-3-Hydroxytetradecanoyl-CoA:NAD+ oxidoreductase, EC 1.1.1.35
   H+ + NADH + 3-Oxotetradecanoyl-CoA => NAD + (S)-3-Hydroxytetradecanoyl-CoA  (cytosol)
   Genes: NC_010628_1_4313348_4312551
   KEGG R04739; MetaNetX MNXR100547

16. rxn07680, EC 1.1.1.35
   NAD + 3-Hydroxy-OPC8-CoA <=> H+ + NADH + 3-Oxo-OPC8-CoA  (cytosol)
   Genes: NC_010628_1_4313348_4312551
   KEGG R07890; MetaNetX MNXR111473

17. rxn07684, EC 1.1.1.35
   NAD + 3-Hydroxy-OPC6-CoA <=> H+ + NADH + 3-Oxo-OPC6-CoA  (cytosol)
   Genes: NC_010628_1_4313348_4312551
   KEGG R07894; MetaNetX MNXR111477

18. rxn07688, EC 1.1.1.35
   NAD + 3-Hydroxy-OPC4-CoA <=> H+ + NADH + 3-Oxo-OPC4-CoA  (cytosol)
   Genes: NC_010628_1_4313348_4312551
   KEGG R07898; MetaNetX MNXR111481

19. 3-hydroxy-5-methylhex-4-enoyl-CoA:NAD+ oxidoreductase, EC 1.1.1.35
   NAD + 3-Hydroxy-5-methylhex-4-enoyl-CoA <=> H+ + NADH + 5-Methyl-3-oxo-4-hexenoyl-CoA  (cytosol)
   Genes: NC_010628_1_4313348_4312551
   KEGG R08094; MetaNetX MNXR111673

20. 3-hydroxyacyl-CoA dehydrogenase (3-oxooctadecanoyl-CoA), EC 1.1.1.35
   NAD + (S)-3-Hydroxyoctadecanoyl-CoA => H+ + NADH + 3-Oxostearoyl-CoA  (cytosol)
   Genes: NC_010628_1_4313348_4312551

21. 3-Hydroxy-2-methylpropanoate:NAD+ oxidoreductase, EC 1.1.1.35
   NAD + (2R)-3-hydroxy-2-methylpropanoate <=> H+ + NADH + (2S)-2-methyl-3-oxopropanoate  (cytosol)
   Genes: NC_010628_1_4313348_4312551